One subsystem of bigg_universe (cdanielmachado/carveme), a genome-scale metabolic model of an organism or community that the file does not name: 5 reactions.
The model file names no subsystems; reactions are grouped by the subsystem or pathway that their identifiers have in BiGG, VMH, KEGG or MetaCyc, so a group may be only a fragment of its pathway.

1. Baeyer-villiger monooxygenase
   H+ + 2 Nonanone + Nicotinamide adenine dinucleotide phosphate - reduced + O2 <-> H2O + Heptyl acetate + Nicotinamide adenine dinucleotide phosphate  (cytosol)

2. Baeyer-villiger monooxygenase
   2 Decanone + H+ + Nicotinamide adenine dinucleotide phosphate - reduced + O2 <-> H2O + Nicotinamide adenine dinucleotide phosphate + Octyl acetate  (cytosol)

3. Baeyer-villiger monooxygenase
   3 Decanone + H+ + Nicotinamide adenine dinucleotide phosphate - reduced + O2 <-> 0.5 Ethyl octanoate + H2O + 0.5 Heptyl propionate + Nicotinamide adenine dinucleotide phosphate  (cytosol)

4. Baeyer-villiger monooxygenase
   4 Decanone + H+ + Nicotinamide adenine dinucleotide phosphate - reduced + O2 <-> H2O + Hexyl butirate + Nicotinamide adenine dinucleotide phosphate  (cytosol)

5. Baeyer-villiger monooxygenase
   H+ + Nicotinamide adenine dinucleotide phosphate - reduced + O2 + 2 Undecanone <-> H2O + 0.22 Methyl decanoate + Nicotinamide adenine dinucleotide phosphate + 0.78 Nonyl acetate  (cytosol)

Subsystem: Aliphatic open-chain ketones metabolism